A KEGG organism pathway
Organism: Erysipelothrix sp. Poltava (Prokaryotes > Bacteria > other Bacillota > Erysipelothrix)
Projected from a reference pathway through KEGG orthologs, so not all of it need apply to this organism.

## Reaction sequence 1 (genes listed for only part of it)
1) L-Aspartate => Iminoaspartate. L-Aspartate + NAD+ <=> Iminoaspartate + NADH + H+ (R07410, EC 1.4.1.21). Catalysed by aspartate dehydrogenase: MX850_05385. Alternatively: L-Aspartate + NADP+ <=> Iminoaspartate + NADPH + H+ (R07407, EC 1.4.1.21). Catalysed by aspartate dehydrogenase: MX850_05385.
2) Iminoaspartate => Quinolinate. Reaction R04292. No gene is listed for this step.
3) Quinolinate => Nicotinate D-ribonucleotide. Reaction R03348. No gene is listed for this step.
4) Nicotinate D-ribonucleotide <=> Deamino-NAD+. ATP + Nicotinate D-ribonucleotide <=> Diphosphate + Deamino-NAD+ (R03005, EC 2.7.7.18). Catalysed by nicotinate-nucleotide adenylyltransferase: nadD (MX850_02945).
5) Deamino-NAD+ => NAD+. ATP + Deamino-NAD+ + L-Glutamine + H2O <=> AMP + Diphosphate + NAD+ + L-Glutamate (R00257, EC 6.3.5.1). Catalysed by NAD+ synthase (glutamine-hydrolysing): nadE (MX850_06220).

## Further reactions
  Nicotinate D-ribonucleotide <=> Nicotinate. Nicotinate D-ribonucleotide + Diphosphate + ADP + Orthophosphate <=> Nicotinate + 5-Phospho-alpha-D-ribose 1-diphosphate + ATP + H2O + H+ (R01724, EC 6.3.4.21). Catalysed by nicotinate phosphoribosyltransferase: MX850_03400.
  Nicotinamide D-ribonucleotide <=> NAD+. ATP + Nicotinamide D-ribonucleotide <=> Diphosphate + NAD+ (R00137, EC 2.7.7.18). Catalysed by nicotinate-nucleotide adenylyltransferase: nadD.
  NAD+ => NADP+. ATP + NAD+ <=> ADP + NADP+ (R00104, EC 2.7.1.23). Catalysed by NAD+ kinase: MX850_06825.

## Compounds on the reference map, across all species
NAD+; NADP+; Pyruvate; Succinate; L-Aspartate; Glycerone phosphate; Fumarate; Nicotinamide; Propanoate; Succinate semialdehyde; Nicotinate; 4-Aminobutanoate; Nicotinamide D-ribonucleotide; Nicotine; Deamino-NAD+; 2,3-Dimethylmaleate; 6-Hydroxynicotinate; (S)-6-Hydroxynicotine; 2,5-Dihydroxypyridine; Nicotinate D-ribonucleotide; 6-Hydroxypseudooxynicotine; Maleic acid; Maleamate; Methylitaconate; 1-Methylnicotinamide; 2-Methyleneglutarate; (R)-6-Hydroxynicotine; 2,6-Dihydroxypyridine; Nicotinamide-beta-riboside; 2,3,6-Trihydroxypyridine; (2R,3S)-2,3-Dimethylmalate; Quinolinate; 6-Oxo-1,4,5,6-tetrahydronicotinate; Nicotinurate; Iminoaspartate; Nicotinate D-ribonucleoside; N1-Methyl-2-pyridone-5-carboxamide; N1-Methyl-4-pyridone-5-carboxamide; 1-Methylpyrrolinium; 2,6-Dihydroxynicotinate; 2,6-Dihydroxypseudooxynicotine; 4-Methylaminobutyrate; 2,6-Dihydroxy-N-methylmyosmine; Blue pigment; 2-Formylglutarate; (R)-Nicotine; (S)-2-(Hydroxymethyl)glutarate; N-Formylmaleamic acid; 4-Oxo-1-(3-pyridyl)-1-butanone; 3-Succinoylpyridine; 6-Hydroxy-3-succinoylpyridine; Pseudooxynicotine; 3,3'-Bipyridine-2,2',5,5',6,6'-hexol; 5-(N-Methyl-4,5-dihydro-1H-pyrrol-2-yl)pyridin-2-ol; N-Methylmyosmine

This pathway is Nicotinate and nicotinamide metabolism - Erysipelothrix sp. Poltava.
KEGG pathway erv00760
Class: Metabolism > Metabolism of cofactors and vitamins

## Related pathways
  Citrate cycle (TCA cycle); Alanine, aspartate and glutamate metabolism; Tryptophan metabolism; Pyruvate metabolism
